Transport [m, mm] in Saccharomyces cerevisiae S288C
Subsystem of The Consensus Genome-Scale Metabolic Model of Yeast (hongzhonglu/digital_cell_course), a genome-scale metabolic model of Saccharomyces cerevisiae S288C. It holds 3 reactions.

- H+ [mitochondrion] <-> H+ [mitochondrial membrane]. H+ transport, mitochondrion-mitochondrial membrane, no gene assigned. MetaNetX MNXR100765.
- glycerol 3-phosphate [mitochondrion] <-> glycerol 3-phosphate [mitochondrial membrane]. glycerol 3-phosphate transport, mitochondrion-mitochondrial membrane, no gene assigned. MetaNetX MNXR100308.
- diphosphate [mitochondrion] <-> diphosphate [mitochondrial membrane]. diphosphate transport, mitochondrion-mitochondrial membrane, no gene assigned. MetaNetX MNXR103112.